One subsystem of GCA_000011065.1 (dienerlab/2026_strain_course), a genome-scale metabolic model of an organism or community that the file does not name: 3 reactions and 1 gene.

1. rxn04674, EC 2.1.1.163
   S-Adenosyl-L-methionine + Demethylphylloquinone -> H+ + S-Adenosyl-homocysteine + Vitamin K1  (cytosol)
   Genes: AE015928_1_4326

2. S-adenosylmethione:2-demthylmenaquinole methyltransferase (menaquinone 8), EC 2.1.1.163
   S-Adenosyl-L-methionine + 2-Demethylmenaquinol 8 -> H+ + S-Adenosyl-homocysteine + Menaquinol 8  (cytosol)
   Genes: AE015928_1_4326

3. RXN-9220, EC 2.1.1.163
   S-Adenosyl-L-methionine + 2-[(2E,6E,10E,14E,18E)-3,7,11,15,19,23-hexamethyltetracosa-2,6,10,14,18,22-hexaen-1-yl]naphthalene-1,4-diol -> H+ + S-Adenosyl-homocysteine + Menaquinol6  (cytosol)
   Genes: AE015928_1_4326

Subsystem: menaquinol-13 biosynthesis